Pathway: Pentose and glucuronate interconversions - Bibersteinia trehalosi USDA-ARS-USMARC-188
KEGG pathway btre00040
Organism: Bibersteinia trehalosi USDA-ARS-USMARC-188 (Prokaryotes > Bacteria > other Gammaproteobacteria > Bibersteinia)
Genes are placed on KEGG's reference pathway by orthology. The organism may not use every step.
Class: Metabolism > Carbohydrate metabolism

Reactions
  D-Glucose 1-phosphate => UDP-glucose. UTP + D-Glucose 1-phosphate <=> Diphosphate + UDP-glucose (R00289, EC 2.7.7.9). Catalysed by UTP--glucose-1-phosphate uridylyltransferase: F542_10750.
  3-Dehydro-L-gulonate <=> (4R,5S)-4,5,6-Trihydroxy-2,3-dioxohexanoate. 3-Dehydro-L-gulonate + NAD+ <=> (4R,5S)-4,5,6-Trihydroxy-2,3-dioxohexanoate + NADH + H+ (R02637, EC 1.1.1.130). Catalysed by 3-dehydro-L-gulonate 2-dehydrogenase: F542_290.
  3-Dehydro-L-gulonate <=> (4R,5S)-4,5,6-Trihydroxy-2,3-dioxohexanoate. 3-Dehydro-L-gulonate + NADP+ <=> (4R,5S)-4,5,6-Trihydroxy-2,3-dioxohexanoate + NADPH + H+ (R02639, EC 1.1.1.130). Catalysed by 3-dehydro-L-gulonate 2-dehydrogenase: F542_290.
  3-Dehydro-L-gulonate => 3-Dehydro-L-gulonate 6-phosphate. 3-Dehydro-L-gulonate + ATP <=> 3-Dehydro-L-gulonate 6-phosphate + ADP (R07127, EC 2.7.1.53). Catalysed by L-xylulokinase: F542_240.
  3-Dehydro-L-gulonate 6-phosphate => L-Xylulose 5-phosphate. 3-Dehydro-L-gulonate 6-phosphate + H+ <=> L-Xylulose 5-phosphate + CO2 (R07125, EC 4.1.1.85). Catalysed by 3-dehydro-L-gulonate-6-phosphate decarboxylase: F542_20240.
  L-Xylulose <=> L-Xylulose 5-phosphate. ATP + L-Xylulose <=> ADP + L-Xylulose 5-phosphate (R01901, EC 2.7.1.53). Catalysed by L-xylulokinase: F542_240.
  D-Ribulose 5-phosphate <=> D-Xylulose 5-phosphate (R01529, EC 5.1.3.1). Catalysed by ribulose-phosphate 3-epimerase: F542_5060.
  L-Ribulose 5-phosphate <=> L-Xylulose 5-phosphate (R03244, EC 5.1.3.22). Catalysed by L-ribulose-5-phosphate 3-epimerase: F542_20290.
  L-Ribulose 5-phosphate <=> D-Xylulose 5-phosphate (R05850, EC 5.1.3.4). Catalysed by L-ribulose-5-phosphate 4-epimerase: F542_20300.
